AGORA2 Escherichia coli 95 0943: Pentose phosphate pathway
Organism: Escherichia coli 95 0943
27 reactions and 36 genes.

reaction | equation | compartment | EC | gene rule | PMID
5DGLCNR: 5-dehydro-D-gluconate reductase | 5-Dehydro-D-gluconate + H+ + NADPH ⇌ D-gluconate + NADP+ | cytosol | 1.1.1.69 | - | -
GNK: gluconokinase | ATP + D-gluconate → 6-Phospho-D-gluconate + ADP + H+ | cytosol | 2.7.1.12 | (WP_000108330.1 or EC950943_RS04605) or (EC950943_RS04605 or WP_000108330.1) | -
EDD: 6-phosphogluconate dehydratase | 6-Phospho-D-gluconate → 2-Dehydro-3-deoxy-D-gluconate 6-phosphate + H2O | cytosol | 4.2.1.12 | 1005408.3.2569_2.peg | -
EDA: 2-dehydro-3-deoxy-phosphogluconate aldolase | 2-Dehydro-3-deoxy-D-gluconate 6-phosphate → Glyceraldehyde 3-phosphate + Pyruvate | cytosol | 4.1.2.14 | - | -
DRPAr: 2-Deoxy-D-ribose-5-phosphate acetaldehyde-lyase | 2-deoxy-D-ribose 5-phosphate(2-) ⇌ Acetaldehyde + Glyceraldehyde 3-phosphate | cytosol | 4.1.2.4 | EC950943_RS24265 | -
TALA: Transaldolase | Glyceraldehyde 3-phosphate + Sedoheptulose 7-phosphate ⇌ D-Erythrose 4-phosphate + D-Fructose 6-phosphate | cytosol | 2.2.1.2 | 1005408.3.136_41.peg or 1005408.3.3348_41.peg | -
FBA3: Sedoheptulose 1,7-bisphosphate D-glyceraldehyde-3-phosphate-lyase | Sedoheptulose 1,7-bisphosphate ⇌ Dihydroxyacetone phosphate + D-Erythrose 4-phosphate | cytosol | 4.1.2.13 | (EC950943_RS06935 or EC950943_RS30760) or EC950943_RS11400 or WP_000440775.1 | -
TKT2: Transketolase | D-Erythrose 4-phosphate + D-xylulose 5-phosphate(2-) ⇌ D-Fructose 6-phosphate + Glyceraldehyde 3-phosphate | cytosol | 2.2.1.1 | 1005408.3.3349_42.peg or 1005408.3.3876_42.peg | -
TDPGAT: D-xylulose-5-phosphate:thiamin diphosphate glycolaldehydetransferase | H+ + Thiamine diphosphate + D-xylulose 5-phosphate(2-) ⇌ alpha,beta-Dihydroxyethyl-ThDP + Glyceraldehyde 3-phosphate | cytosol | - | WP_000006821.1 | -
TKT1: Transketolase | alpha-D-Ribose 5-phosphate + D-xylulose 5-phosphate(2-) ⇌ Glyceraldehyde 3-phosphate + Sedoheptulose 7-phosphate | cytosol | 2.2.1.1 | 1005408.3.3349_42.peg or 1005408.3.3876_42.peg | -
PFK_3: ATPSedoheptulose 7-phosphate 1-phosphotransferase | ATP + Sedoheptulose 7-phosphate → ADP + H+ + Sedoheptulose 1,7-bisphosphate | cytosol | 2.7.1.11 | EC950943_RS01945 | -
GND: Phosphogluconate Dehydrogenase | 6-Phospho-D-gluconate + NADP+ → CO2 + NADPH + D-ribulose 5-phosphate(2-) | cytosol | 1.1.1.351, 1.1.1.44 | 1005408.3.2818_18.peg | -
RPE: Ribulose 5-Phosphate 3-Epimerase | D-ribulose 5-phosphate(2-) ⇌ D-xylulose 5-phosphate(2-) | cytosol | 5.1.3.1 | EC950943_RS04885 or WP_000816280.1 | -
RPI: Ribose-5-Phosphate Isomerase | alpha-D-Ribose 5-phosphate ⇌ D-ribulose 5-phosphate(2-) | cytosol | 5.3.1.6 | - | -
DRBK: Deoxyribokinase | ATP + 2-deoxy-D-ribose → 2-deoxy-D-ribose 5-phosphate(2-) + ADP + H+ | cytosol | 2.7.1.15 | WP_001300603.1 or EC950943_RS02715 or WP_000621641.1 | -
r0570: 2-Deoxy-D-Ribose 1-Phosphate 1, 5-Phosphomutase Ec:5.4.2.7 | 2-Deoxy-D-ribose 1-phosphate ⇌ 2-deoxy-D-ribose 5-phosphate(2-) | cytosol | 5.4.2.7 | (WP_000816471.1 or EC950943_RS24255) or EC950943_RS00760 | -
G6PDH2: glucose 6-phosphate dehydrogenase | D-Glucose 6-phosphate + NADP+ → 6-phospho-D-glucono-1,5-lactone + H+ + NADPH | cytosol | - | EC950943_RS12800 or WP_000301737.1 | -
PGL: 6-Phosphogluconolactonase | 6-phospho-D-glucono-1,5-lactone + H2O → 6-Phospho-D-gluconate + H+ | cytosol | 3.1.1.31 | 1005408.3.967_32.peg | -
GLCDepp: Glucose dehydrogenase (ubiquinone-8 as acceptor), periplasmatic | D-glucose [periplasm] + H2O [periplasm] + Ubiquinone-8 [cytosol] → D-gluconate [periplasm] + H+ [periplasm] + Ubiquinol-8 [cytosol] | several | - | - | -
HMR_9800: ATP:Sedoheptulose 1-Phosphotransferase | Sedoheptulose + ATP ⇌ Sedoheptulose 1-phosphate + ADP + H+ | cytosol | 2.7.1.3 | EC950943_RS01650 | -
IDOND: L-idonate 5-dehydrogenase | 5-Dehydro-D-gluconate + H+ + NADH ⇌ L-Idonate + NAD+ | cytosol | 1.1.1.264 | - | -
PPM: Phosphopentomutase | alpha-D-Ribose 1-phosphate ⇌ alpha-D-Ribose 5-phosphate | cytosol | 5.4.2.-, 5.4.2.2, 5.4.2.7 | (WP_000816471.1 or EC950943_RS24255) or (WP_000775783.1 or EC950943_RS15490) or EC950943_RS00760 | -
PRPPS: Phosphoribosylpyrophosphate Synthetase | ATP + alpha-D-Ribose 5-phosphate ⇌ AMP + H+ + 5-Phospho-alpha-D-ribose 1-diphosphate | cytosol | 2.7.6.1 | WP_001298109.1 or EC950943_RS16505 | -
RBK: Ribokinase | ATP + D-ribose → ADP + H+ + alpha-D-Ribose 5-phosphate | cytosol | 2.7.1.15 | WP_001300603.1 or EC950943_RS02715 or WP_000621641.1 | -
RBK_D: D-Ribulokinase | ATP + D-ribulose → ADP + H+ + D-ribulose 5-phosphate(2-) | cytosol | 2.7.1.47 | (WP_000951872.1 or EC950943_RS23860) or (EC950943_RS11365 or WP_001195634.1) | -
RBK_L1: L-ribulokinase (L-ribulose) | ATP + L-Ribulose → ADP + H+ + L-Ribulose 5-phosphate | cytosol | 2.7.1.16 | WP_000951872.1 or EC950943_RS23860 | -
XYLK: Xylulokinase | ATP + D-xylulose → ADP + H+ + D-xylulose 5-phosphate(2-) | cytosol | 2.7.1.17 | EC950943_RS03800 | -

Genes: WP_001300603.1, EC950943_RS02715, WP_000621641.1, EC950943_RS24265, 1005408.3.2569_2.peg, EC950943_RS06935, EC950943_RS30760, EC950943_RS11400, WP_000440775.1, EC950943_RS12800, WP_000301737.1, 1005408.3.2818_18.peg, WP_000108330.1, EC950943_RS04605, EC950943_RS01650, EC950943_RS01945, 1005408.3.967_32.peg, WP_000816471.1, EC950943_RS24255, WP_000775783.1, EC950943_RS15490, EC950943_RS00760, WP_001298109.1, EC950943_RS16505, WP_000951872.1, EC950943_RS23860, EC950943_RS11365, WP_001195634.1, EC950943_RS04885, WP_000816280.1, 1005408.3.136_41.peg, 1005408.3.3348_41.peg, WP_000006821.1, 1005408.3.3349_42.peg, 1005408.3.3876_42.peg, EC950943_RS03800